Glycerolipid metabolism in Thermotoga maritima MSB8
Subsystem of Thermotoga maritima MSB8 (ModelSEED/ProjectNotebooks), a genome-scale metabolic model of Thermotoga maritima MSB8. It holds 3 reactions and 4 genes.
The model file names no subsystems; reactions are grouped by the subsystem or pathway that their identifiers have in BiGG, VMH, KEGG or MetaCyc, so a group may be only a fragment of its pathway.

1. Glycerol:NAD+ oxidoreductase, EC 1.1.1.6
   Glycerol + NAD <-> H+ + NADH + Glycerone  (cytosol)
   Genes: peg_417

2. Glycerol:NAD+ oxidoreductase, EC 1.1.1.-, 1.1.1.1, 1.1.1.21
   Glycerol + NAD <-> H+ + NADH + D-Glyceraldehyde  (cytosol)
   Genes: peg_111

3. ATP:glycerol 3-phosphotransferase, EC 2.7.1.30
   Glycerol + ATP <-> ADP + Glycerol-3-phosphate  (cytosol)
   Genes: peg_1414 or peg_944